Cardiolipin Biosynthesis CL(i-14:0/i-16:0/a-15:0/a-21:0) (SMP0062995, PW063954)

Organism: Homo sapiens
Category: Disease

Reactions and transport:
1. NADH + Dihydroxyacetone phosphate + Hydrogen Ion => NAD + Glycerol 3-phosphate; catalysed by Glycerol-3-phosphate dehydrogenase [NAD(+)], cytoplasmic (GPD1)
2. Isotetradecanoyl-CoA + Glycerol 3-phosphate => Coenzyme A + LPA(i-14:0/0:0); catalysed by Glycerol-3-phosphate acyltransferase 1, mitochondrial (GPAM)
3. LPA(i-14:0/0:0) + Isohexadecanoyl-CoA => Coenzyme A + PA(i-14:0/i-16:0); catalysed by 1-acyl-sn-glycerol-3-phosphate acyltransferase epsilon (AGPAT5)
4. Cytidine triphosphate + PA(i-14:0/i-16:0) => CDP-DG(i-14:0/i-16:0) + Pyrophosphate; catalysed by Phosphatidate cytidylyltransferase 2 (CDS2); EC 2.7.7.41
5. CDP-DG(i-14:0/i-16:0) + Glycerol 3-phosphate => Cytidine monophosphate + PGP(i-14:0/i-16:0); catalysed by CDP-diacylglycerol--glycerol-3-phosphate 3-phosphatidyltransferase, mitochondrial (PGS1); EC 2.7.8.5
6. Water + PGP(i-14:0/i-16:0) => PG(i-14:0/i-16:0) + Phosphate; catalysed by Phosphatidylglycerophosphatase and protein-tyrosine phosphatase 1 (PTPMT1)
7. CDP-DG(a-15:0/a-21:0) + PG(i-14:0/i-16:0) => Cytidine monophosphate + CL(i-14:0/i-16:0/a-15:0/a-21:0); catalysed by Cardiolipin synthase (CRLS1)

Linked pathways:
Glycolysis via Dihydroxyacetone phosphate

Proteins:
Phosphatidate cytidylyltransferase 2 (CDS2, O95674); Cardiolipin synthase (CRLS1, Q9UJA2); CDP-diacylglycerol--glycerol-3-phosphate 3-phosphatidyltransferase, mitochondrial (PGS1, Q32NB8); Glycerol-3-phosphate acyltransferase 1, mitochondrial (GPAM, Q9HCL2); Glycerol-3-phosphate dehydrogenase [NAD(+)], cytoplasmic (GPD1, P21695); Phosphatidylglycerophosphatase and protein-tyrosine phosphatase 1 (PTPMT1, Q8WUK0); 1-acyl-sn-glycerol-3-phosphate acyltransferase epsilon (AGPAT5, Q9NUQ2)

Metabolites:
CDP-DG(a-15:0/a-21:0); CDP-DG(i-14:0/i-16:0); CL(i-14:0/i-16:0/a-15:0/a-21:0); Coenzyme A; Cytidine monophosphate; Cytidine triphosphate; Dihydroxyacetone phosphate; Glycerol 3-phosphate; Hydrogen Ion; Isohexadecanoyl-CoA; Isotetradecanoyl-CoA; LPA(i-14:0/0:0); NAD; NADH; PA(i-14:0/i-16:0); PG(i-14:0/i-16:0); PGP(i-14:0/i-16:0); Phosphate; Pyrophosphate; Water

Summary:
Cardiolipin (CL) is an important component of the inner mitochondrial membrane where it constitutes about 20% of the total lipid composition. It is essential for the optimal function of numerous enzymes that are involved in mitochondrial energy metabolism. (Wikipedia) Cardiolipin biosynthesis occurs mainly in the mitochondria, but there also exists an alternative synthesis route for CDP-diacylglycerol that takes place in the endoplasmic reticulum. This second route may supplement this pathway. All membrane-localized enzymes are coloured dark green in the image. First, dihydroxyacetone phosphate (or glycerone phosphate) from glycolysis is used by the cytosolic enzyme glycerol-3-phosphate dehydrogenase [NAD(+)] to synthesize sn-glycerol 3-phosphate. Second, the mitochondrial outer membrane enzyme glycerol-3-phosphate acyltransferase esterifies an acyl-group to the sn-1 position of sn-glycerol 3-phosphate to form 1-acyl-sn-glycerol 3-phosphate (lysophosphatidic acid or LPA). Third, the enzyme 1-acyl-sn-glycerol-3-phosphate acyltransferase converts LPA into phosphatidic acid (PA or 1,2-diacyl-sn-glycerol 3-phosphate) by esterifying an acyl-group to the sn-2 position of the glycerol backbone. PA is then transferred to the inner mitochondrial membrane to continue cardiolipin synthesis. Fourth, magnesium-dependent phosphatidate cytidylyltransferase catalyzes the conversion of PA into CDP-diacylglycerol. Fifth, CDP-diacylglycerol--glycerol-3-phosphate 3-phosphatidyltransferase synthesizes phosphatidylglycerophosphate (PGP). Sixth, phosphatidylglycerophosphatase and protein-tyrosine phosphatase dephosphorylates PGP to form phosphatidylglycerol (PG). Last, cardiolipin synthase catalyzes the synthesis of cardiolipin by transferring a phosphatidyl group from a second CDP-diacylglycerol to PG. It requires a divalent metal cation cofactor. Newly synthesized cardiolipins undergo remodeling, a process carried out by the enzyme tafazzin. A mutated tafazzin gene disrupts this post-synthetic remodeling and causes Barth syndrome (BTHS), an X-linked human disease (PMID: 16973164). BTHS patients seem to lack acyl specificity and consequently, many potential cardiolipin species can exist (PMID: 16226238).

References:
PMID 16678169, PMID 21173190, PMID 22409430, PMID 18238778, PMID 16460752, PMID 24549054, PMID 7772607, PMID 14702039, PMID 17974005